One subsystem of RECON1 (escher/escher.github.io), a genome-scale metabolic model of Homo sapiens: 8 reactions and 3 genes.
The model file names no subsystems; reactions are grouped by the subsystem or pathway that their identifiers have in BiGG, VMH, KEGG or MetaCyc, so a group may be only a fragment of its pathway.

reaction | equation | compartment | EC | gene rule | PMID
Itaconate--CoA ligase (GDP-forming), mitochondrial | Itaconate + GTP + Coenzyme A <=> Itaconyl-CoA + GDP + Phosphate | mitochondrion | 6.2.1.4 | SUCLG2 and SUCLG1 | -
L-Citramalyl-CoA hydro-lyase, mitochondrial | Itaconyl-CoA + H2O <=> L-Citramalyl-CoA | mitochondrion | 4.2.1.56 | - | -
L-Citramalyl-CoA pyruvate-lyase | L-Citramalyl-CoA => Acetyl-CoA + Pyruvate | mitochondrion | 4.1.3.25 | - | -
methylglutaconase, mitochondrial | L-Citramalyl-CoA <=> Mesaconyl-CoA + H2O | mitochondrion | - | - | -
mesaconate--CoA ligase (ADP-forming), mitochondrial | Mesaconate + ATP + Coenzyme A <=> Mesaconyl-CoA + Phosphate + ADP | mitochondrion | - | SUCLG1 and SUCLA2 | -
mesaconate--CoA ligase (GDP-forming) | Mesaconate + GTP + Coenzyme A <=> Mesaconyl-CoA + GDP + Phosphate | mitochondrion | - | SUCLG2 and SUCLG1 | -
Mesaconyl-CoA pyruvate-lyase | H2O + Mesaconyl-CoA => Acetyl-CoA + Pyruvate | mitochondrion | - | - | -
Itaconate--CoA ligase (ADP-forming), mitochondrial | ATP + Itaconate + Coenzyme A <=> Itaconyl-CoA + Phosphate + ADP | mitochondrion | 6.2.1.5 | SUCLG1 and SUCLA2 | -

Genes: SUCLG2, SUCLG1, SUCLA2

Subsystem: C5-Branched dibasic acid metabolism